The Consensus Genome-Scale Metabolic Model of Yeast (hongzhonglu/digital_cell_course): Glutathione metabolism
Organism: Saccharomyces cerevisiae S288C
15 reactions and 21 genes.

- H+ + hydrogen peroxide + TRX1 -> 2 H2O + TRX1 disulphide in the peroxisome. hydrogen peroxide reductase (thioredoxin) (EC 1.11.1.15), encoded by (TRX2 [YGR209C] and AHP1 [YLR109W]) or (TRX1 [YLR043C] and AHP1 [YLR109W]). PMID 14640681. MetaNetX ID curated (PR #220) | model.S(608,437) curated (PR #222)
- NADPH + TRX1 disulphide -> NADP(+) + TRX1 in the cytoplasm. thioredoxin reductase (NADPH) (EC 1.8.1.9), encoded by (TRR1 [YDR353W] and TRX2 [YGR209C]) or (TRR1 [YDR353W] and TRX1 [YLR043C]) or TRR1 [YDR353W]. alternative MetaNetX ID MNXR137353 (PR #220) | model.S(601,796) curated (PR #222)
- RX + glutathione <-> HX + R-S-glutathione in the peroxisome. Glutathione S-transferase omega-like 2 (EC 2.5.1.18) (Extracellular mutant protein 4) (Glutathione-dependent dehydroascorbate reductase) (EC 1.8.5.1), encoded by GTO1 [YGR154C]. added after new annotation (PR #142) | MetaNetX ID curated (PR #220)
- 2 glutathione + dehydroascorbate <-> glutathione disulfide + ascorbate in the peroxisome. Glutathione S-transferase omega-like 2 (EC 2.5.1.18) (Extracellular mutant protein 4) (Glutathione-dependent dehydroascorbate reductase) (EC 1.8.5.1), encoded by GTO1 [YGR154C]. added after new annotation (PR #142) | MetaNetX ID curated (PR #220)
- H2O + R-S-Cysteinylglycine <-> L-glycine + S-Substituted L-cysteine in the cytoplasm. Cys-Gly metallodipeptidase DUG1 (EC 3.4.13.-) (Deficient in utilization of glutathione protein 1) (GSH degradosomal complex subunit DUG1), encoded by DUG1 [YFR044C]. added after new annotation (PR #142)
- H2O + L-cysteinylglycine <-> L-cysteine + L-glycine in the cytoplasm. L-cysteinylglycine dipeptidase (EC 3.4.13.-), encoded by DUG1 [YFR044C]. added after new annotation (PR #142)
- H2O + N-(4-oxoglutarate)-L-cysteinylglycine <-> 2-oxoglutarate + L-cysteinylglycine in the cytoplasm. Deaminated glutathione amidase (dGSH amidase) (EC 3.5.1.-) (Nitrilase homolog 1), encoded by NIT2 [YJL126W]. added after new annotation (PR #142)
- H2O + N-(4-oxoglutarate)-L-cysteinylglycine <-> 2-oxoglutarate + L-cysteinylglycine in the mitochondrion. Deaminated glutathione amidase (dGSH amidase) (EC 3.5.1.-) (Nitrilase homolog 1), encoded by NIT2 [YJL126W]. added after new annotation (PR #142)
- S-adenosylmethioninamine + cadaverine -> 5'-S-methyl-5'-thioadenosine + H+ + aminopropylcadaverine in the cytoplasm. S-adenosylmethioninamine:cadaverine 3-aminopropyltransferase (EC 2.5.1.16), encoded by SPE3 [YPR069C] or SPE4 [YLR146C]. New rxns from databases curation (PR #304)
- glutathione disulfide + H+ + NADPH -> 2 glutathione + NADP(+) in the cytoplasm. glutathione oxidoreductase (EC 1.8.1.7), encoded by (GRX1 [YCL035C] and GLR1 [YPL091W]) or (GRX3 [YDR098C] and GLR1 [YPL091W]) or (GRX2 [YDR513W] and GLR1 [YPL091W]) or (GRX4 [YER174C] and GLR1 [YPL091W]).
- 2 glutathione + hydrogen peroxide -> glutathione disulfide + 2 H2O in the cytoplasm. glutathione peridoxase (EC 1.11.1.15, 1.11.1.9), encoded by URE2 [YNL229C] or GPX2 [YBR244W] or GRX1 [YCL035C] or GRX2 [YDR513W] or HYR1 [YIR037W] or GPX1 [YKL026C]. rxnDirection curated (PR #227)
- 2 glutathione + dehydroascorbate <-> glutathione disulfide + ascorbate in the cytoplasm. glutathione:dehydroascorbate oxidoreductase (EC 2.5.1.18, 1.8.5.1), encoded by ECM4 [YKR076W]. added after new annotation (PR #142) | MetaNetX ID curated (PR #220)
- glutathione + RX <-> HX + R-S-glutathione in the cytoplasm. Glutathione S-transferase 1 (EC 2.5.1.18) (GST-I), encoded by GTO3 [YMR251W] or ECM4 [YKR076W]. added after new annotation (PR #142) | MetaNetX ID curated (PR #220)
- glutathione disulfide + H+ + NADPH -> 2 glutathione + NADP(+) in the mitochondrion. glutathione oxidoreductase (EC 1.8.1.7), encoded by GRX5 [YPL059W] and GLR1 [YPL091W]. PMID 14672937.
- 2 glutathione + hydrogen peroxide -> glutathione disulfide + 2 H2O in the mitochondrion. glutathione peroxidase, mitochondria, encoded by GRX5 [YPL059W]. PMID 12138088. rxnDirection curated (PR #227)